A KEGG organism pathway
Organism: Helicobacter pylori ELS37 (Prokaryotes > Bacteria > Campylobacterota > Helicobacter)
Projected from a reference pathway through KEGG orthologs, so not all of it need apply to this organism.

[Reactions]
- Phosphatidylcholine => (9Z,12Z,15Z)-Octadecatrienoic acid. Phosphatidylcholine + H2O <=> 1-Acyl-sn-glycero-3-phosphocholine + (9Z,12Z,15Z)-Octadecatrienoic acid (R07859, EC 3.1.1.4). Catalysed by phospholipase A1/A2: HPELS_04365.
- Phosphatidylcholine => (9Z,12Z,15Z)-Octadecatrienoic acid. Phosphatidylcholine + H2O <=> 2-Acyl-sn-glycero-3-phosphocholine + (9Z,12Z,15Z)-Octadecatrienoic acid (R07860, EC 3.1.1.32). Catalysed by phospholipase A1/A2: HPELS_04365.

The pathway described above: alpha-Linolenic acid metabolism - Helicobacter pylori ELS37
KEGG pathway hpe00592
Class: Metabolism > Lipid metabolism
